rhtoGEM (SysBioChalmers/workshops): Pantothenate and CoA biosynthesis
Organism: Rhodotorula toruloides
25 reactions and 17 genes.

1. 2-aceto-2-hydroxybutanoate synthase (r_0016), EC 2.2.1.6
   2-oxobutanoate + H+ + pyruvate => (S)-2-acetyl-2-hydroxybutanoate + CO2  (mitochondrion)
   Genes: (RHTO_03988 and RHTO_03298) or RHTO_03298
   Note: Included by getModelFromHomology

2. ketol-acid reductoisomerase (2-aceto-2-hydroxybutanoate) (r_0669), EC 1.1.1.86
   (S)-2-acetyl-2-hydroxybutanoate + H+ + NADPH => (2R,3R)-2,3-dihydroxy-3-methylpentanoate + NADP(+)  (mitochondrion)
   Genes: RHTO_04566
   Note: Included by getModelFromHomology

3. dihydroxy-acid dehydratase (2,3-dihydroxy-3-methylpentanoate) (r_0353), EC 4.2.1.9
   (2R,3R)-2,3-dihydroxy-3-methylpentanoate => (S)-3-methyl-2-oxopentanoate + H2O  (mitochondrion)
   Genes: RHTO_06694 or RHTO_08062
   Note: Included by getModelFromHomology

4. isoleucine transaminase (r_0664), EC 2.6.1.42
   2-oxoglutarate + L-isoleucine <=> (S)-3-methyl-2-oxopentanoate + L-glutamate  (mitochondrion)
   Genes: RHTO_05760 or RHTO_08045
   Note: Included by getModelFromHomology

5. leucine transaminase (r_0700), EC 2.6.1.42
   2-oxoglutarate + L-leucine <=> 4-methyl-2-oxopentanoate + L-glutamate  (mitochondrion)
   Genes: RHTO_05760 or RHTO_08045
   Note: Included by getModelFromHomology

6. valine transaminase, mitochondiral (r_1088), EC 2.6.1.42
   2-oxoglutarate + L-valine <=> 3-methyl-2-oxobutanoate + L-glutamate  (mitochondrion)
   Genes: RHTO_05760 or RHTO_08045
   Note: Included by getModelFromHomology

7. 3-methyl-2-oxobutanoate hydroxymethyltransferase (r_0063), EC 2.1.2.11
   3-methyl-2-oxobutanoate + 5,10-methylenetetrahydrofolate + H2O => 2-dehydropantoate + THF  (mitochondrion)
   Genes: RHTO_06605
   Note: Included by getModelFromHomology

8. 2-dehydropantoate 2-reductase (r_0019), EC 1.1.1.169
   2-dehydropantoate + H+ + NADPH => (R)-pantoate + NADP(+)  (cytoplasm)
   Genes: RHTO_01031
   Note: Identified from homology, manual curation

9. pantothenate synthase (r_0843), EC 6.3.2.1
   (R)-pantoate + ATP + beta-alanine => (R)-pantothenate + AMP + diphosphate + H+  (cytoplasm)
   Genes: RHTO_03426
   Note: Included by getModelFromHomology

10. pantothenate kinase (r_0842), EC 2.7.1.33
   (R)-pantothenate + ATP => (R)-4'-phosphopantothenic acid + ADP + H+  (cytoplasm)
   Genes: RHTO_03483
   Note: Included by getModelFromHomology

11. phosphopantothenate-cysteine ligase (r_0905), EC 6.3.2.5
   (R)-4'-phosphopantothenic acid + CTP + L-cysteine => CMP + diphosphate + H+ + N-[(R)-4-phosphonopantothenoyl]-L-cysteine  (cytoplasm)
   Genes: RHTO_00483
   Note: Included by getModelFromHomology

12. phosphopantothenoylcysteine decarboxylase (r_0906), EC 4.1.1.36
   H+ + N-[(R)-4-phosphonopantothenoyl]-L-cysteine => CO2 + pantetheine 4'-phosphate  (cytoplasm)
   Genes: RHTO_07357
   Note: Included by getModelFromHomology

13. pantetheine-phosphate adenylyltransferase (r_0841), EC 2.7.7.3
   ATP + H+ + pantetheine 4'-phosphate => 3'-dephospho-CoA + diphosphate  (cytoplasm)
   Genes: RHTO_06489
   Note: Included by getModelFromHomology

14. 2-oxo-4-methyl-3-carboxypentanoate decarboxylation (r_0029), EC 2.6.1.42
   (2S)-2-isopropyl-3-oxosuccinate + H+ => 4-methyl-2-oxopentanoate + CO2  (cytoplasm)
   Genes: RHTO_05760 or RHTO_08045
   Note: Included by getModelFromHomology

15. leucine transaminase (r_0699), EC 2.6.1.42
   2-oxoglutarate + L-leucine <=> 4-methyl-2-oxopentanoate + L-glutamate  (cytoplasm)
   Genes: RHTO_05760 or RHTO_08045
   Note: Included by getModelFromHomology

16. isoleucine transaminase (r_0663), EC 2.6.1.42
   2-oxoglutarate + L-isoleucine <=> (S)-3-methyl-2-oxopentanoate + L-glutamate  (cytoplasm)
   Genes: RHTO_05760 or RHTO_08045
   Note: Included by getModelFromHomology

17. valine transaminase (r_1087), EC 2.6.1.42
   2-oxoglutarate + L-valine <=> 3-methyl-2-oxobutanoate + L-glutamate  (cytoplasm)
   Genes: RHTO_05760 or RHTO_08045
   Note: Included by getModelFromHomology

18. 2-oxo-4-methyl-3-carboxypentanoate decarboxylation (r_0030), EC 2.6.1.42
   (2S)-2-isopropyl-3-oxosuccinate + H+ => 4-methyl-2-oxopentanoate + CO2  (mitochondrion)
   Genes: RHTO_05760 or RHTO_08045
   Note: Included by getModelFromHomology

19. acetolactate synthase (r_0097), EC 2.2.1.6
   H+ + 2 pyruvate => 2-acetyllactic acid + CO2  (mitochondrion)
   Genes: (RHTO_03988 and RHTO_03298) or RHTO_03298
   Note: Included by getModelFromHomology

20. acetohydroxy acid isomeroreductase (r_0096), EC 1.1.1.86
   2-acetyllactic acid + H+ + NADPH => (R)-2,3-dihydroxy-3-methylbutanoate + NADP(+)  (mitochondrion)
   Genes: RHTO_04566
   Note: Included by getModelFromHomology

21. dihydroxy-acid dehydratase (2,3-dihydroxy-3-methylbutanoate) (r_0352), EC 4.2.1.9
   (R)-2,3-dihydroxy-3-methylbutanoate => 3-methyl-2-oxobutanoate + H2O  (mitochondrion)
   Genes: RHTO_06694 or RHTO_08062
   Note: Included by getModelFromHomology

22. dephospho-CoA kinase (r_0334), EC 2.7.1.24
   3'-dephospho-CoA + ATP => ADP + CoA + H+  (mitochondrion)
   Genes: RHTO_04302
   Note: Included by getModelFromHomology

23. L-aminoadipate-semialdehyde dehydrogenase (NADPH) (r_0678), EC 1.2.1.31, 1.2.1.95, 2.7.8.7
   ATP + H+ + L-2-aminoadipate + NADPH => AMP + diphosphate + L-allysine + NADP(+)  (cytoplasm)
   Genes: RHTO_01494 and RHTO_06911
   Note: Identified by MENECO to produce biomass components

24. ATP:pantothenate 4'-phosphotransferase (y200015), EC 2.7.1.33
   pantetheine + ATP => ADP + H+ + pantetheine 4'-phosphate  (cytoplasm)
   Genes: RHTO_03483
   Note: Included by getModelFromHomology

25. ATP:pantothenate 4'-phosphotransferase (y200016), EC 2.7.1.33
   N-pantothenoylcysteine + ATP => N-[(R)-4-phosphonopantothenoyl]-L-cysteine + ADP + H+  (cytoplasm)
   Genes: RHTO_03483
   Note: Included by getModelFromHomology